One subsystem of 28111.0 (lanl/friendlyNets), a genome-scale metabolic model of Bacteroides eggerthii: 18 reactions and 14 genes.
The model file names no subsystems; reactions are grouped by the subsystem or pathway that their identifiers have in BiGG, VMH, KEGG or MetaCyc, so a group may be only a fragment of its pathway.

1. phosphoenolpyruvate:D-arabinose-5-phosphate C-(1-carboxyvinyl)transferase (phosphate-hydrolysing, 2-carboxy-2-oxoethyl-forming), EC 2.5.1.55, 4.1.2.16
   H2O + Phosphoenolpyruvate + D-Arabinose5-phosphate -> 3-Deoxy-D-manno-octulosonate8-phosphate + Phosphate  (cytosol)
   Genes: QRQ48297.1

2. 3-Deoxy-D-manno-octulosonate-8-phosphate 8-phosphohydrolase, EC 3.1.3.45
   H2O + 3-Deoxy-D-manno-octulosonate8-phosphate -> KDO + Phosphate  (cytosol)
   Genes: QRQ50176.1 or QRQ49364.1

3. CTP:3-deoxy-D-manno-octulosonate cytidylyltransferase, EC 2.7.7.38
   CTP + KDO -> CMP-KDO + PPi + H+  (cytosol)
   Genes: QRQ47576.1

4. CMP-3-deoxy-D-manno-oct-2-ulosonate:(KDO)-lipid IVA 3-deoxy-D-manno-oct-2-ulosonate transferase, EC 2.4.99.13
   KDO-lipid IV(A) + CMP-KDO <-> CMP + H+ + kdo2-lipid iva  (cytosol)
   Genes: QRQ49513.1

5. Endotoxin Synthesis (lauroyl transferase), EC 2.3.1.-, 2.3.1.241
   kdo2-lipid iva + Dodecanoyl-ACP -> Lauroyl-KDO2-lipid IV(A) + ACP  (cytosol)
   Genes: QRQ49740.1

6. Endotoxin Synthesis (myristoyl transferase), EC 2.3.1.-
   Lauroyl-KDO2-lipid IV(A) + Myristoyl-ACP -> kdo2-lipid a + ACP  (cytosol)

7. CMP-3-deoxy-D-manno-oct-2-ulosonate:lipid IVA 3-deoxy-D-manno-oct-2-ulosonate transferase, EC 2.4.99.12
   CMP-KDO + Lipid IV(A) <-> CMP + H+ + KDO-lipid IV(A)  (cytosol)
   Genes: QRQ49513.1

8. (R)-3-Hydroxytetradecanoly-[acyl-carrier-protein]:UDP-N-acetyl-glucosamine 3-O-(3-hydroxytetradecanoyl)transferase, EC 2.3.1.129
   UDP-N-acetylglucosamine + H+ + HMA -> UDP-3-O-(beta-hydroxymyristoyl)-N-acetylglucosamine + ACP  (cytosol)
   Genes: QRQ49153.1 or QRQ48601.1 or QRQ49139.1

9. UDP-3-O-[(3R)-3-hydroxymyristoyl]-N-acetylglucosamine amidohydrolase, EC 3.5.1.108
   UDP-3-O-(beta-hydroxymyristoyl)-N-acetylglucosamine + H2O <-> Acetate + UDP-3-O-(beta-hydroxymyristoyl)-D-glucosamine  (cytosol)
   Genes: QRQ48600.1

10. (3R)-3-hydroxymyristoyl-[acyl-carrier protein]:UDP-3-O-[(3R)-3-hydroxymyristoyl]-alpha-D-glucosamine N-acetyltransferase, EC 2.3.1.191
   UDP-3-O-(beta-hydroxymyristoyl)-D-glucosamine + HMA -> UDP-2,3-bis(3-hydroxytetradecanoyl)glucosamine + ACP  (cytosol)
   Genes: QRQ48599.1

11. UDP-2,3-bis(3-hydroxytetradecanoyl)glucosamine:2,3-bis-(3-hydroxytetradecanoyl)-alpha-D-glucosaminyl-1-phosphate 2,3-bis(3-hydroxytetradecanoyl)-glucosaminyltransferase, EC 2.4.1.182
   UDP-2,3-bis(3-hydroxytetradecanoyl)glucosamine + Lipid X <-> UDP + Lipid A disaccharide  (cytosol)
   Genes: QRQ48683.1

12. ATP:2,3,2',3'-tetrakis(3-hydroxytetradecanoyl)-D-glucosaminyl-beta-D-1,6-glucosaminyl-alpha-phosphate 4-O'-phosphotransferase, EC 2.7.1.130
   Lipid A disaccharide + ATP -> Lipid IV(A) + ADP + H+  (cytosol)
   Genes: QRQ50025.1

13. UDP-2,3-bis[(3R)-3-hydroxymyristoyl]-alpha-D-glucosamine 2,3-bis[(3R)-3-hydroxymyristoyl]-beta-D-glucosaminyl 1-phosphate phosphohydrolase, EC 3.6.1.54
   H2O + UDP-2,3-bis(3-hydroxytetradecanoyl)glucosamine -> 2 H+ + UMP + Lipid X  (cytosol)
   Genes: QRQ48987.1

14. D-glycero-beta-D-manno-heptose-7-phosphate aldose-ketose-isomerase, EC 5.3.1.28
   Sedoheptulose7-phosphate -> D-Glycero-D-manno-heptose7-phosphate  (cytosol)

15. ATP:D-glycero-beta-D-manno-heptose 7-phosphate 1-phosphotransferase, EC 2.7.1.167
   D-Glycero-D-manno-heptose7-phosphate + ATP -> D-Glycero-D-manno-heptose1-7-bisphosphate + ADP + H+  (cytosol)

16. D-glycero-beta-D-manno-heptose 1,7-bisphosphate 7-phosphohydrolase, EC 3.1.3.82
   H2O + D-Glycero-D-manno-heptose1-7-bisphosphate -> D-Glycero-D-manno-heptose1-phosphate + Phosphate  (cytosol)

17. ATP:D-glycero-beta-D-manno-heptose 1-phosphate adenylyltransferase, EC 2.7.7.70
   ATP + D-Glycero-D-manno-heptose1-phosphate -> ADP-D-glycero-D-manno-heptose + PPi  (cytosol)

18. ADP-D-glycero-D-manno-heptose 6-epimerase, EC 5.1.3.20
   ADP-D-glycero-D-manno-heptose -> ADP-L-glycero-D-manno-heptose  (cytosol)

Subsystem: Lipopolysaccharide biosynthesis